blankName (saracardoso/Metabolic_Models): Beta oxidation of di-unsaturated fatty acids (n-6) (mitochondrial)
Organism: Homo sapiens
19 reactions and 16 genes.

1. MAR03275, EC 1.3.8.7, 1.3.8.8, 1.3.8.9, 1.3.99.-
   FAD + linoleoyl-CoA → FADH2 + trans,cis,cis-2,9,12-octadecatrienoyl-CoA  (mitochondria)
   Genes: ACADVL or ACADL or ACADM or ACAD9
   Evidence: PMID 8973539, 10407780, 11356167

2. MAR03277, EC 4.2.1.17
   H2O + trans,cis,cis-2,9,12-octadecatrienoyl-CoA → (3S)-3-hydroxylinoleoyl-CoA  (mitochondria)
   Genes: HADHA and EHHADH and ECHS1
   Evidence: PMID 9920399, 10407780, 7923814, 9568246

3. MAR03278, EC 1.1.1.35, 1.1.1.211
   (3S)-3-hydroxylinoleoyl-CoA + NAD+ → 3-oxolinoleoyl-CoA + H+ + NADH  (mitochondria)
   Genes: HSD17B10 and HADHA and HADH
   Evidence: PMID 7846063

4. MAR03279, EC 2.3.1.16, 1.1.1.211
   3-oxolinoleoyl-CoA + CoA → acetyl-CoA + cis,cis-palmito-7,10-dienoyl-CoA  (mitochondria)
   Genes: HADHA and HADHB and ACAA2
   Evidence: PMID 10407780, 9920399, 7923814, 9568246

5. MAR03280, EC 1.3.8.7, 1.3.8.8, 1.3.8.9, 1.3.99.-
   cis,cis-palmito-7,10-dienoyl-CoA + FAD → FADH2 + trans,cis,cis-2,7,10-hexadecatrienoyl-CoA  (mitochondria)
   Genes: ACADVL or ACADL or ACADM or ACAD9
   Evidence: PMID 8973539, 10407780, 11356167

6. MAR03281, EC 4.2.1.17
   H2O + trans,cis,cis-2,7,10-hexadecatrienoyl-CoA → (3S)-3-hydroxy-cis,cis-palmito-7,10-dienoyl-CoA  (mitochondria)
   Genes: HADHA and EHHADH and ECHS1
   Evidence: PMID 9920399, 9568246, 7923814, 10407780, 7775433, 10407780

7. MAR03282, EC 1.1.1.35, 1.1.1.211
   (3S)-3-hydroxy-cis,cis-palmito-7,10-dienoyl-CoA + NAD+ → 3-oxo-cis,cis-7,10-hexadecadienoyl-CoA + H+ + NADH  (mitochondria)
   Genes: HSD17B10 and HADHA and HADH
   Evidence: PMID 10407780, 7775433

8. MAR03283, EC 2.3.1.16, 1.1.1.211
   3-oxo-cis,cis-7,10-hexadecadienoyl-CoA + CoA → acetyl-CoA + cis,cis-myristo-5,8-dienoyl-CoA  (mitochondria)
   Genes: HADHA and HADHB and ACAA2
   Evidence: PMID 10407780, 9568246, 7923814, 9920399, 7775433, 10407780

9. MAR03284, EC 1.3.8.7, 1.3.8.8, 1.3.8.9, 1.3.99.-
   cis,cis-myristo-5,8-dienoyl-CoA + FAD → FADH2 + trans-2-cis,cis-5,8-tetradecatrienoyl-CoA  (mitochondria)
   Genes: ACADVL or ACADL or ACADM or ACAD9
   Evidence: PMID 8973539, 10407780, 11356167

10. MAR03285, EC 4.2.1.17
   H2O + trans-2-cis,cis-5,8-tetradecatrienoyl-CoA → 3(S)-hydroxy-(5Z,8Z)-tetradecadienoyl-CoA  (mitochondria)
   Genes: HADHA and EHHADH and ECHS1 Closed in the default model.

11. MAR03286, EC 1.1.1.35, 1.1.1.211
   3(S)-hydroxy-(5Z,8Z)-tetradecadienoyl-CoA + NAD+ → 3-oxo-cis,cis-5,8-tetradecadienoyl-CoA + H+ + NADH  (mitochondria)
   Genes: HSD17B10 and HADHA and HADH Closed in the default model.

12. MAR03287, EC 2.3.1.16, 1.1.1.211
   3-oxo-cis,cis-5,8-tetradecadienoyl-CoA + CoA → acetyl-CoA + cis,cis-3,6-dodecadienoyl-CoA  (mitochondria)
   Genes: HADHA and HADHB and ACAA2 Closed in the default model.

13. MAR03288, EC 5.3.3.8, 5.3.3.-
   cis,cis-3,6-dodecadienoyl-CoA → trans,cis-lauro-2,6-dienoyl-CoA  (mitochondria)
   Genes: ECH1 or ECI1 or ECI2 or EHHADH
   Evidence: PMID 10407780 Closed in the default model.

14. MAR03290, EC 4.2.1.17
   H2O + trans,cis-lauro-2,6-dienoyl-CoA → (3S)-3-hydroxydodec-cis-6-enoyl-CoA  (mitochondria)
   Genes: HADHA and EHHADH and ECHS1
   Evidence: PMID 9920399, 10407780, 7923814, 9568246

15. MAR03292, EC 1.1.1.35, 1.1.1.211
   (3S)-3-hydroxydodec-cis-6-enoyl-CoA + NAD+ → 3-oxolaur-6-cis-enoyl-CoA + H+ + NADH  (mitochondria)
   Genes: HSD17B10 and HADHA and HADH

16. MAR03293, EC 2.3.1.16, 1.1.1.211
   3-oxolaur-6-cis-enoyl-CoA + CoA → 4-cis-decenoyl-CoA + acetyl-CoA  (mitochondria)
   Genes: HADHA and HADHB and ACAA2
   Evidence: PMID 7923814, 9920399, 10407780, 9568246

17. MAR03294, EC 1.3.8.7, 1.3.8.8, 1.3.8.9, 1.3.99.-
   4-cis-decenoyl-CoA + FAD → 2-trans-4-cis-decadienoyl-CoA + FADH2  (mitochondria)
   Genes: ACADVL or ACADL or ACADM or ACAD9
   Evidence: PMID 8973539, 10407780, 11356167

18. MAR03296, EC 1.3.1.34
   2-trans-4-cis-decadienoyl-CoA + H+ + NADH → NAD+ + trans-3-decenoyl-CoA  (mitochondria)
   Genes: DECR1 or DECR2
   Evidence: PMID 7775433, 11356164 Closed in the default model.

19. MAR03298, EC 5.3.3.8
   (2E)-decenoyl-CoA ⇌ trans-3-decenoyl-CoA  (mitochondria)
   Genes: ECI1 or ECI2
   Evidence: PMID 11356164, 7775433

Genes: ACADVL, ACADL, ACADM, ACAD9, HADHA, EHHADH, ECHS1, HSD17B10, HADH, HADHB, ACAA2, ECH1, ECI1, ECI2, DECR1, DECR2